Nucleotide Salvage Pathway in an organism or community that the file does not name
Subsystem of SRR9275548.asm1 (Gibbons-Lab/2021_microbiome_course_data), a genome-scale metabolic model of an organism or community that the file does not name. It holds 132 reactions and 99 genes.
The model file names no subsystems; reactions are grouped by the subsystem or pathway that their identifiers have in BiGG, VMH, KEGG or MetaCyc, so a group may be only a fragment of its pathway.

1. 2',3'-cyclic-nucleotide phosphodiesterase (UMP) (periplasm), EC 3.1.4.16
   2',3'-Cyclic UMP + H2O => 3 UMP + H+  (periplasm)
   Genes: k141_1459_1

2. 3'-nucleotidase (UMP) (periplasm), EC 3.1.3.6
   3 UMP + H2O => Phosphate + Uridine  (periplasm)
   Genes: k141_1459_1 or k141_182_1

3. 2',3'-cyclic-nucleotide phosphodiesterase (CMP) (periplasm), EC 3.1.4.16
   2',3'-Cyclic CMP + H2O => 3 CMP + H+  (periplasm)
   Genes: k141_1459_1

4. 3'-nucleotidase (CMP) (periplasm), EC 3.1.3.6
   3 CMP + H2O => Cytidine + Phosphate  (periplasm)
   Genes: k141_1459_1 or k141_182_1 or k141_449_233

5. 2',3'-cyclic-nucleotide phosphodiesterase (AMP) (periplasm), EC 3.1.4.16
   2',3'-Cyclic AMP + H2O => 3 AMP + H+  (periplasm)
   Genes: k141_1459_1

6. 3'-nucleotidase (AMP) (periplasm), EC 3.1.3.6
   3 AMP + H2O => Adenosine + Phosphate  (periplasm)
   Genes: k141_1459_1 or k141_182_1 or k141_449_233

7. 2',3'-cyclic-nucleotide phosphodiesterase (GMP) (periplasm), EC 3.1.4.16
   2',3'-Cyclic GMP + H2O => Guanosine 3 phosphate + H+  (periplasm)
   Genes: k141_1459_1

8. 3'-nucleotidase (GMP) (periplasm), EC 3.1.3.6
   Guanosine 3 phosphate + H2O => Guanosine + Phosphate  (periplasm)
   Genes: k141_1459_1 or k141_182_1

9. Adenylate kinase, EC 2.7.4.3
   AMP + ATP <=> 2 ADP  (cytosol)
   Genes: k141_101_5 or k141_1318_1 or k141_612_67

10. Adentylate kinase (GTP), EC 2.7.4.10, 2.7.4.4
   AMP + GTP <=> ADP + GDP  (cytosol)
   Genes: k141_1318_1 or k141_612_67

11. Adenylate cyclase, EC 4.6.1.1
   ATP => CAMP + Diphosphate  (cytosol)
   Genes: k141_491_1

12. 3',5'-cyclic-nucleotide phosphodiesterase, EC 3.1.4.17, 3.1.4.53
   CAMP + H2O => AMP + H+  (cytosol)
   Genes: k141_1048_4 or k141_1284_87 or k141_451_5

13. ADPribose diphosphatase, EC 3.6.1.13
   ADPribose + H2O => AMP + 2 H+ + Alpha-D-Ribose 5-phosphate  (cytosol)
   Genes: k141_1457_4 or k141_1585_51 or k141_195_27 or k141_587_2

14. AMP nucleosidase, EC 3.2.2.4
   AMP + H2O => Adenine + Alpha-D-Ribose 5-phosphate  (cytosol)
   Genes: k141_195_81

15. Adenine deaminase, EC 3.5.4.2
   Adenine + H2O + H+ => Hypoxanthine + Ammonium  (cytosol)
   Genes: k141_1501_1 or k141_1509_2

16. Hypoxanthine phosphoribosyltransferase (Hypoxanthine), EC 2.4.2.8
   Hypoxanthine + 5-Phospho-alpha-D-ribose 1-diphosphate => IMP + Diphosphate  (cytosol)
   Genes: k141_1159_2 or k141_612_66

17. 5'-nucleotidase (IMP), EC 3.1.3.5, 3.1.3.99
   H2O + IMP => Inosine + Phosphate  (cytosol)
   Genes: k141_298_1 or k141_449_233 or k141_519_2

18. Purine-nucleoside phosphorylase (Inosine), EC 2.4.2.1, 2.4.2.15
   Inosine + Phosphate <=> Hypoxanthine + Alpha-D-Ribose 1-phosphate  (cytosol)
   Genes: k141_628_12 or k141_755_4

19. Purine-nucleoside phosphorylase (Deoxyinosine), EC 2.4.2.1, 2.4.2.4
   Deoxyinosine + Phosphate <=> 2-Deoxy-D-ribose 1-phosphate + Hypoxanthine  (cytosol)
   Genes: k141_628_12 or k141_755_4

20. Deoxyuridine phosphorylase, EC 2.4.2.1, 2.4.2.2, 2.4.2.3, 2.4.2.4
   Deoxyuridine + Phosphate <=> 2-Deoxy-D-ribose 1-phosphate + Uracil  (cytosol)
   Genes: k141_628_12 or k141_755_4 or k141_966_7

21. Purine-nucleoside phosphorylase (Deoxyadenosine), EC 2.4.2.1
   Deoxyadenosine + Phosphate <=> 2-Deoxy-D-ribose 1-phosphate + Adenine  (cytosol)
   Genes: k141_628_12 or k141_755_4

22. Purine-nucleoside phosphorylase (Deoxyguanosine), EC 2.4.2.1, 2.4.2.4
   Deoxyguanosine + Phosphate <=> 2-Deoxy-D-ribose 1-phosphate + Guanine  (cytosol)
   Genes: k141_628_12 or k141_755_4

23. Thymidine phosphorylase, EC 2.4.2.2, 2.4.2.4
   Phosphate + Thymidine <=> 2-Deoxy-D-ribose 1-phosphate + Thymine  (cytosol)
   Genes: k141_1683_1 or k141_628_12 or k141_966_7

24. Guanine deaminase, EC 3.5.4.3
   Guanine + H2O + H+ => Ammonium + Xanthine  (cytosol)
   Genes: k141_449_244

25. Purine-nucleoside phosphorylase (Xanthosine), EC 2.4.2.-, 2.4.2.1
   Phosphate + Xanthosine <=> Alpha-D-Ribose 1-phosphate + Xanthine  (cytosol)
   Genes: k141_628_12 or k141_755_4

26. Purine-nucleoside phosphorylase (Adenosine), EC 2.4.2.1
   Adenosine + Phosphate <=> Adenine + Alpha-D-Ribose 1-phosphate  (cytosol)
   Genes: k141_628_12 or k141_755_4

27. Adenine phosphoribosyltransferase, EC 2.4.2.7, 2.4.2.8
   Adenine + 5-Phospho-alpha-D-ribose 1-diphosphate => AMP + Diphosphate  (cytosol)
   Genes: k141_1159_2 or k141_1350_7 or k141_419_2 or k141_594_2 or k141_789_35

28. Purine-nucleoside phosphorylase (Guanosine), EC 2.4.2.1, 2.4.2.15
   Guanosine + Phosphate <=> Guanine + Alpha-D-Ribose 1-phosphate  (cytosol)
   Genes: k141_628_12 or k141_755_4

29. Guanine phosphoribosyltransferase, EC 2.4.2.22, 2.4.2.7, 2.4.2.8
   Guanine + 5-Phospho-alpha-D-ribose 1-diphosphate => GMP + Diphosphate  (cytosol)
   Genes: k141_1159_2 or k141_1350_7 or k141_594_2 or k141_612_66 or k141_789_35

30. Guanylate kinase (GMP:ATP), EC 2.7.4.8
   ATP + GMP <=> ADP + GDP  (cytosol)
   Genes: k141_612_29

31. 5'-nucleotidase (GMP), EC 3.1.3.5
   GMP + H2O => Guanosine + Phosphate  (cytosol)
   Genes: k141_118_2 or k141_1726_3 or k141_449_233 or k141_519_2

32. Pyrimidine-nucleoside phosphorylase (uracil), EC 2.4.2.2, 2.4.2.3
   Phosphate + Uridine <=> Alpha-D-Ribose 1-phosphate + Uracil  (cytosol)
   Genes: k141_966_7

33. Dihydrouracil dehydrogenase (NAD), EC 1.3.1.1
   5,6-dihydrouracil + NAD+ <=> H+ + NADH + Uracil  (cytosol)
   Genes: k141_116_34

34. Uracil phosphoribosyltransferase, EC 2.4.2.9
   5-Phospho-alpha-D-ribose 1-diphosphate + Uracil => Diphosphate + UMP  (cytosol)
   Genes: k141_561_2 or k141_700_3

35. 5'-nucleotidase (UMP), EC 3.1.3.5
   H2O + UMP => Phosphate + Uridine  (cytosol)
   Genes: k141_118_2 or k141_1726_3 or k141_449_233 or k141_519_2

36. Uridine kinase  ATPUridine, EC 2.7.1.213, 2.7.1.48
   ATP + Uridine => ADP + H+ + UMP  (cytosol)
   Genes: k141_1131_16 or k141_513_9 or k141_735_3

37. UMP kinase, EC 2.7.4.14, 2.7.4.22, 2.7.4.4
   ATP + UMP <=> ADP + UDP  (cytosol)
   Genes: k141_1585_55 or k141_390_2 or k141_449_192 or k141_449_252 or (k141_390_2 and k141_449_252)

38. Uridine kinase (GTP:Uridine), EC 2.7.1.48
   GTP + Uridine => GDP + H+ + UMP  (cytosol)
   Genes: k141_1131_16 or k141_513_9 or k141_735_3

39. Xanthine phosphoribosyltransferase, EC 2.4.2.22, 2.4.2.8
   5-Phospho-alpha-D-ribose 1-diphosphate + Xanthine => Diphosphate + Xanthosine 5'-phosphate  (cytosol)
   Genes: k141_1159_2 or k141_419_2 or k141_612_66

40. 5'-nucleotidase (XMP), EC 3.1.3.5
   H2O + Xanthosine 5'-phosphate => Phosphate + Xanthosine  (cytosol)
   Genes: k141_118_2 or k141_1726_3 or k141_449_233 or k141_519_2

41. Ap4A synthetase, EC 2.7.7
   2 ATP + H+ => P1,P4-Bis(5'-adenosyl) tetraphosphate + Diphosphate  (cytosol)
   Genes: k141_100_15 or k141_612_53 or k141_627_6

42. Ap4A hydrolase, EC 3.6.1.41
   P1,P4-Bis(5'-adenosyl) tetraphosphate + H2O => 2 ADP + 2 H+  (cytosol)

43. ATP amine hydrolysis (spontaneous), EC 3.5.4.17, 3.5.4.18
   ATP + H2O + H+ => ITP + Ammonium  (cytosol)
   Genes: none (spontaneous)

44. Adentylate kinase (ITP)
   AMP + ITP <=> ADP + IDP  (cytosol)
   Genes: k141_1318_1 or k141_612_67

45. Nucleoside-triphosphatase (ITP), EC 3.6.1.5
   H2O + ITP => H+ + IDP + Phosphate  (cytosol)
   Genes: k141_449_185

46. Nucleoside triphosphate pyrophosphorylase (itp), EC 3.6.1.-, 3.6.1.8, 3.6.1.9
   H2O + ITP => H+ + IMP + Diphosphate  (cytosol)
   Genes: k141_117_21 or k141_589_3

47. Cytosine deaminase, EC 3.5.4.1
   Cytosine + H2O + H+ => Ammonium + Uracil  (cytosol)
   Genes: k141_171_1

48. Cytidylate kinase (CMP), EC 2.7.4.14, 2.7.4.25
   ATP + CMP <=> ADP + CDP  (cytosol)
   Genes: k141_1585_55 or k141_449_252

49. Nucleoside-diphosphate kinase (ATP:CDP), EC 2.7.4.6
   ATP + CDP <=> ADP + CTP  (cytosol)
   Genes: k141_1368_1 or k141_441_12 or k141_612_67

50. Nucleoside-triphosphatase (CTP), EC 3.6.1.15, 3.6.1.5
   CTP + H2O => CDP + H+ + Phosphate  (cytosol)
   Genes: k141_449_185 or k141_589_4

51. Pyruvate kinase(4), EC 2.7.1.40
   CDP + H+ + Phosphoenolpyruvate => CTP + Pyruvate  (cytosol)
   Genes: k141_1350_22

52. Nucleoside triphosphate pyrophosphorylase (ctp), EC 3.6.1.65, 3.6.1.8, 3.6.1.9
   CTP + H2O => CMP + H+ + Diphosphate  (cytosol)
   Genes: k141_117_21

53. Ribonucleoside triphosphate reductase  CTP, EC 1.17.4.2
   CTP + Reduced thioredoxin => DCTP + H2O + Oxidized thioredoxin  (cytosol)
   Genes: k141_247_2 or k141_449_204 or k141_612_39 or (k141_247_2 and k141_253_2)

54. DCTP deaminase, EC 3.5.4.13
   DCTP + H2O + H+ => DUTP + Ammonium  (cytosol)
   Genes: k141_1726_106

55. DUTP diphosphatase, EC 3.6.1.-, 3.6.1.23, 3.6.1.9
   DUTP + H2O => DUMP + H+ + Diphosphate  (cytosol)
   Genes: k141_117_21 or k141_907_18

56. 5'-nucleotidase (dUMP), EC 3.1.3.5, 3.1.3.89
   DUMP + H2O => Deoxyuridine + Phosphate  (cytosol)
   Genes: k141_1726_3 or k141_449_233

57. Deoxyuridine kinase (ATP:Deoxyuridine), EC 2.7.1.145, 2.7.1.21
   ATP + Deoxyuridine => ADP + DUMP + H+  (cytosol)
   Genes: k141_449_158

58. Thymidylate synthase, EC 2.1.1.45
   DUMP + 5,10-Methylenetetrahydrofolate => 7,8-Dihydrofolate + DTMP  (cytosol)
   Genes: k141_449_264 or k141_966_1

59. DTMP kinase, EC 2.7.4.12, 2.7.4.13, 2.7.4.9
   ATP + DTMP <=> ADP + DTDP  (cytosol)

60. Nucleoside-diphosphate kinase (ATP:dTDP), EC 2.7.4.6
   ATP + DTDP <=> ADP + DTTP  (cytosol)
   Genes: k141_441_12 or k141_612_67

61. Nucleoside triphosphate pyrophosphorylase (dttp), EC 3.6.1.19, 3.6.1.9
   DTTP + H2O => DTMP + H+ + Diphosphate  (cytosol)
   Genes: k141_117_21 or k141_147_6 or k141_73_2

62. 5'-nucleotidase (dTMP), EC 3.1.3.35, 3.1.3.5, 3.1.3.89
   DTMP + H2O => Phosphate + Thymidine  (cytosol)
   Genes: k141_118_2 or k141_1726_3 or k141_449_233

63. Thymidine kinase (ATP:thymidine), EC 2.7.1.145, 2.7.1.21
   ATP + Thymidine => ADP + DTMP + H+  (cytosol)
   Genes: k141_449_158

64. Uridylate kinase (dUMP), EC 2.7.4.13, 2.7.4.4, 2.7.4.9
   ATP + DUMP <=> ADP + DUDP  (cytosol)
   Genes: k141_1726_77 or k141_390_2 or k141_449_192 or k141_449_252

65. Nucleoside-diphosphate kinase (ATP:dUDP), EC 2.7.4.6
   ATP + DUDP <=> ADP + DUTP  (cytosol)
   Genes: k141_441_12 or k141_612_67

66. Nucleoside-diphosphate kinase (ATP:dCDP), EC 2.7.4.6
   ATP + DCDP <=> ADP + DCTP  (cytosol)
   Genes: k141_441_12 or k141_612_67

67. Nucleoside triphosphate pyrophosphorylase (dctp), EC 3.6.1.12, 3.6.1.65, 3.6.1.9
   DCTP + H2O => DCMP + H+ + Diphosphate  (cytosol)
   Genes: k141_117_21

68. Cytidylate kinase (dCMP), EC 2.7.4.13, 2.7.4.14, 2.7.4.25
   ATP + DCMP <=> ADP + DCDP  (cytosol)
   Genes: k141_449_252

69. 5'-nucleotidase (dCMP), EC 3.1.3.5, 3.1.3.89
   DCMP + H2O => Deoxycytidine + Phosphate  (cytosol)
   Genes: k141_118_2 or k141_1726_3 or k141_449_233

70. Deoxycytidine deaminase, EC 3.5.4.5
   Deoxycytidine + H2O + H+ => Deoxyuridine + Ammonium  (cytosol)
   Genes: k141_1726_106 or k141_857_3

71. Ribonucleoside-triphosphate reductase (CTP) (flavodoxin)
   CTP + Flavodoxin (reduced) - obsolete => DCTP + Flavodoxin (oxidized) - obsolete + H2O  (cytosol)
   Genes: k141_612_39 or (k141_1523_15 and k141_612_39) or (k141_253_2 and k141_612_39) or (k141_1523_15 and k141_253_2 and k141_612_39)

72. Ribonucleoside-diphosphate reductase (CDP), EC 1.17.4.1
   CDP + Reduced thioredoxin => DCDP + H2O + Oxidized thioredoxin  (cytosol)
   Genes: k141_1131_27 or k141_193_27 or k141_304_1 or k141_449_204 or k141_462_7 or k141_933_65 or (k141_1131_27 and k141_193_27) or (k141_1280_3 and k141_304_1) or (k141_193_26 and k141_193_27) or (k141_193_27 and k141_449_204) or (k141_193_27 and k141_462_7)

73. Ribonucleoside-diphosphate reductase (CDP) (glutaredoxin)
   CDP + Glutaredoxin (reduced) => DCDP + Glutaredoxin (oxidized) + H2O  (cytosol)
   Genes: k141_193_27 or k141_304_1 or (k141_1280_3 and k141_304_1)

74. Diguanylate cyclase
   2 GTP => Cyclic diguanosine monophosphate + 2 Diphosphate  (cytosol)
   Genes: k141_1271_3 or k141_1350_94 or k141_1556_4 or k141_1682_3 or k141_451_5 or k141_612_51

75. GTP diphosphohydrolase, EC 3.6.1.5
   GTP + 2 H2O => GMP + 2 H+ + 2 Phosphate  (cytosol)
   Genes: k141_449_228

76. GTP amine hydrolysis (spontaneous)
   GTP + H2O + H+ => Ammonium + XTP  (cytosol)
   Genes: none (spontaneous)

77. Nucleoside triphosphate pyrophosphorylase (xtp), EC 3.6.1.-, 3.6.1.66
   H2O + XTP => H+ + Diphosphate + Xanthosine 5'-phosphate  (cytosol)
   Genes: k141_117_21 or k141_589_3

78. Guanylate cyclase, EC 4.6.1.1, 4.6.1.2
   GTP => 3',5'-Cyclic GMP + Diphosphate  (cytosol)
   Genes: k141_1556_4 or k141_1682_3 or k141_451_5 or k141_526_1 or k141_912_21

79. 3',5'-cyclic-nucleotide phosphodiesterase, EC 3.1.4.17, 3.1.4.35
   3',5'-Cyclic GMP + H2O => GMP + H+  (cytosol)
   Genes: k141_1048_4 or k141_1284_87 or k141_424_2 or k141_451_5 or k141_601_2

80. Linear diguanylate phosphodiesterase
   5-Phosphoguanylyl(3->5)guanosine + H2O => 2 GMP + H+  (cytosol)
   Genes: k141_451_5

81. Nucleoside-diphosphate kinase (ATP:GDP), EC 2.7.4.6
   ATP + GDP <=> ADP + GTP  (cytosol)
   Genes: k141_1368_1 or k141_441_12 or k141_612_67

82. Nucleoside-diphosphate kinase (ATP:UDP), EC 2.7.4.6
   ATP + UDP <=> ADP + UTP  (cytosol)
   Genes: k141_441_12 or k141_612_67

83. Nucleoside triphosphate pyrophosphorylase (utp), EC 3.6.1.8, 3.6.1.9
   H2O + UTP => H+ + Diphosphate + UMP  (cytosol)
   Genes: k141_117_21 or k141_147_6 or k141_73_2

84. Ribonucleoside triphosphate reductase  UTP, EC 1.17.4.2
   Reduced thioredoxin + UTP => DUTP + H2O + Oxidized thioredoxin  (cytosol)
   Genes: k141_247_2 or k141_449_204 or k141_612_39 or (k141_247_2 and k141_253_2)

85. Ribonucleoside-triphosphate reductase (UTP) (flavodoxin)
   Flavodoxin (reduced) - obsolete + UTP => DUTP + Flavodoxin (oxidized) - obsolete + H2O  (cytosol)
   Genes: k141_612_39 or (k141_1523_15 and k141_612_39) or (k141_253_2 and k141_612_39) or (k141_1523_15 and k141_253_2 and k141_612_39)

86. Nicotinate-nucleotide adenylyltransferase, EC 2.7.7.1, 2.7.7.18
   ATP + H+ + Nicotinate D-ribonucleotide <=> Deamino-NAD+ + Diphosphate  (cytosol)
   Genes: k141_612_27

87. 5'-nucleotidase (XMP), EC 3.1.3.5
   H2O + Xanthosine 5'-phosphate => Phosphate + Xanthosine  (periplasm)
   Genes: k141_1459_1

88. 5'-nucleotidase (IMP), EC 3.1.3.5, 3.1.3.99
   H2O + IMP => Inosine + Phosphate  (periplasm)
   Genes: k141_1459_1

89. 5'-nucleotidase (dIMP) (periplasm)
   DIMP C10H12N4O7P + H2O => Deoxyinosine + Phosphate  (periplasm)
   Genes: k141_1459_1

90. 5'-nucleotidase (dUMP), EC 3.1.3.5, 3.1.3.89
   DUMP + H2O => Deoxyuridine + Phosphate  (periplasm)
   Genes: k141_1459_1

91. 5'-nucleotidase (UMP), EC 3.1.3.5
   H2O + UMP => Phosphate + Uridine  (periplasm)
   Genes: k141_1459_1 or k141_182_1

92. 5'-nucleotidase (dCMP), EC 3.1.3.5, 3.1.3.89
   DCMP + H2O => Deoxycytidine + Phosphate  (periplasm)
   Genes: k141_1459_1

93. 5'-nucleotidase (CMP), EC 3.1.3.5, 3.1.3.91
   CMP + H2O => Cytidine + Phosphate  (cytosol)
   Genes: k141_118_2 or k141_1726_3 or k141_449_233 or k141_519_2

94. Cytidine deaminase, EC 3.5.4.5
   Cytidine + H2O + H+ => Ammonium + Uridine  (cytosol)
   Genes: k141_857_3

95. ATP:cytidine 5'-phosphotransferase, EC 2.7.1.213, 2.7.1.48
   ATP + Cytidine => ADP + CMP + H+  (cytosol)
   Genes: k141_513_9 or k141_735_3

96. Cytidine kinase (GTP), EC 2.7.1.213, 2.7.1.48
   Cytidine + GTP => CMP + GDP + H+  (cytosol)
   Genes: k141_1131_16 or k141_513_9 or k141_735_3

97. 5'-nucleotidase (dTMP), EC 3.1.3.35, 3.1.3.5, 3.1.3.89
   DTMP + H2O => Phosphate + Thymidine  (periplasm)
   Genes: k141_1459_1

98. 5'-nucleotidase (dAMP), EC 3.1.3.5, 3.1.3.89
   DAMP + H2O => Deoxyadenosine + Phosphate  (periplasm)
   Genes: k141_1459_1

99. 5'-nucleotidase (AMP), EC 3.1.3.5
   AMP + H2O => Adenosine + Phosphate  (cytosol)
   Genes: k141_118_2 or k141_1726_3 or k141_298_1 or k141_449_233 or k141_519_2

100. Adenosine deaminase, EC 3.5.4.4
   Adenosine + H2O + H+ => Inosine + Ammonium  (cytosol)
   Genes: k141_100_103 or k141_171_1 or k141_495_67

101. Adenosine kinase, EC 2.7.1.20, 2.7.1.74
   Adenosine + ATP => ADP + AMP + H+  (cytosol)
   Genes: k141_1318_1 or k141_501_3 or k141_612_67 or k141_617_55

102. 5'-nucleotidase (dGMP), EC 3.1.3.5, 3.1.3.89
   DGMP + H2O => Deoxyguanosine + Phosphate  (periplasm)
   Genes: k141_1459_1

103. Nucleoside-triphosphatase (GTP), EC 3.6.1.15, 3.6.1.5, 3.6.5.1, 3.6.5.2, 3.6.5.3, 3.6.5.4, 3.6.5.5, 3.6.5.6
   GTP + H2O => GDP + H+ + Phosphate  (cytosol)
   Genes: k141_314_1 or k141_449_175 or k141_449_185 or k141_449_19 or k141_449_249 or k141_617_31 or (k141_589_3 and k141_617_31 and k141_843_3 and k141_933_81)

104. Nucleoside triphosphate pyrophosphorylase (gtp), EC 3.6.1.-, 3.6.1.8, 3.6.1.9
   GTP + H2O => GMP + H+ + Diphosphate  (cytosol)
   Genes: k141_117_21 or k141_462_27 or (k141_193_26 and k141_193_27)

105. Nucleoside triphosphate pyrophosphorylase (atp), EC 3.6.1.8, 3.6.1.9
   ATP + H2O => AMP + H+ + Diphosphate  (cytosol)
   Genes: k141_117_21

106. Nucleoside triphosphate tripolyhydrolase
   GTP + H2O => Guanosine + Inorganic triphosphate  (cytosol)
   Genes: k141_907_17

107. Pyruvate kinase(2), EC 2.7.1.40
   H+ + Phosphoenolpyruvate + UDP => Pyruvate + UTP  (cytosol)
   Genes: k141_1350_22 or k141_1368_1

108. Pyruvate kinase(3), EC 2.7.1.40
   GDP + H+ + Phosphoenolpyruvate => GTP + Pyruvate  (cytosol)
   Genes: k141_1350_22

109. Ribonucleoside-diphosphate reductase (ADP), EC 1.17.4.1
   ADP + Reduced thioredoxin => DADP + H2O + Oxidized thioredoxin  (cytosol)
   Genes: k141_1131_27 or k141_193_27 or k141_304_1 or k141_449_204 or k141_462_7 or k141_933_65 or (k141_1131_27 and k141_193_27) or (k141_1280_3 and k141_304_1) or (k141_193_26 and k141_193_27) or (k141_193_27 and k141_449_204) or (k141_193_27 and k141_462_7)

110. Deoxyadenylate kinase, EC 2.7.4.11, 2.7.4.13, 2.7.4.3
   ATP + DAMP <=> ADP + DADP  (cytosol)
   Genes: k141_101_5 or k141_1318_1 or k141_612_67

111. Nucleoside-diphosphate kinase (ATP:dADP), EC 2.7.4.6
   ATP + DADP <=> ADP + DATP  (cytosol)
   Genes: k141_441_12 or k141_612_67

112. DATP amine hydrolysis (spontaneous)
   DATP + H2O + H+ => DITP(4-) + Ammonium  (cytosol)
   Genes: none (spontaneous)

113. Nucleoside-triphosphatase (dITP)
   DITP(4-) + H2O => DIDP; 2'-deoxyinosine-5'-diphosphate(3-) + H+ + Phosphate  (cytosol)
   Genes: k141_589_3

114. Nucleoside triphosphate pyrophosphorylase (ditp), EC 3.6.1.-, 3.6.1.66
   DITP(4-) + H2O => DIMP C10H12N4O7P + H+ + Diphosphate  (cytosol)
   Genes: k141_117_21 or k141_589_3

115. 5'-nucleotidase (dIMP)
   DIMP C10H12N4O7P + H2O => Deoxyinosine + Phosphate  (cytosol)
   Genes: k141_449_233

116. Nucleoside triphosphate pyrophosphorylase (datp), EC 3.6.1.19, 3.6.1.9
   DATP + H2O => DAMP + H+ + Diphosphate  (cytosol)
   Genes: k141_117_21

117. 5'-nucleotidase (dAMP), EC 3.1.3.5, 3.1.3.89
   DAMP + H2O => Deoxyadenosine + Phosphate  (cytosol)
   Genes: k141_1726_3 or k141_449_233 or k141_519_2

118. Deoxyadenosine deaminase, EC 3.5.4.4
   Deoxyadenosine + H2O + H+ => Deoxyinosine + Ammonium  (cytosol)
   Genes: k141_100_103 or k141_171_1 or k141_495_67

119. Ribonucleoside-diphosphate reductase (ADP) (glutaredoxin)
   ADP + Glutaredoxin (reduced) => DADP + Glutaredoxin (oxidized) + H2O  (cytosol)
   Genes: k141_193_27 or k141_304_1 or (k141_1280_3 and k141_304_1)

120. Ribonucleoside-diphosphate reductase (GDP), EC 1.17.4.1
   GDP + Reduced thioredoxin => DGDP + H2O + Oxidized thioredoxin  (cytosol)
   Genes: k141_1131_27 or k141_193_27 or k141_304_1 or k141_449_204 or k141_462_7 or k141_933_65 or (k141_1131_27 and k141_193_27) or (k141_1280_3 and k141_304_1) or (k141_193_26 and k141_193_27) or (k141_193_27 and k141_449_204) or (k141_193_27 and k141_462_7)

121. Deoxyguanylate kinase (dGMP:ATP), EC 2.7.4.12, 2.7.4.13, 2.7.4.8
   ATP + DGMP <=> ADP + DGDP  (cytosol)
   Genes: k141_612_29

122. Nucleoside-diphosphate kinase (ATP:dGDP), EC 2.7.4.6
   ATP + DGDP <=> ADP + DGTP  (cytosol)
   Genes: k141_441_12 or k141_612_67

123. Nucleoside triphosphate pyrophosphorylase (dgtp), EC 3.6.1.-, 3.6.1.19, 3.6.1.9
   DGTP + H2O => DGMP + H+ + Diphosphate  (cytosol)
   Genes: k141_117_21 or k141_462_27

124. 5'-nucleotidase (dGMP), EC 3.1.3.5, 3.1.3.89
   DGMP + H2O => Deoxyguanosine + Phosphate  (cytosol)
   Genes: k141_118_2 or k141_1726_3 or k141_449_233 or k141_519_2

125. Nucleoside triphosphate tripolyhydrolase, EC 3.1.5.1
   DGTP + H2O => Deoxyguanosine + Inorganic triphosphate  (cytosol)
   Genes: k141_907_17

126. Ribonucleoside-diphosphate reductase (GDP) (glutaredoxin)
   GDP + Glutaredoxin (reduced) => DGDP + Glutaredoxin (oxidized) + H2O  (cytosol)
   Genes: k141_193_27 or k141_304_1 or (k141_1280_3 and k141_304_1)

127. Ribonucleoside-diphosphate reductase (UDP), EC 1.17.4.1
   Reduced thioredoxin + UDP => DUDP + H2O + Oxidized thioredoxin  (cytosol)
   Genes: k141_1131_27 or k141_193_27 or k141_304_1 or k141_449_204 or k141_462_7 or k141_933_65 or (k141_1131_27 and k141_193_27) or (k141_1280_3 and k141_304_1) or (k141_193_26 and k141_193_27) or (k141_193_27 and k141_449_204) or (k141_193_27 and k141_462_7)

128. Ribonucleoside-diphosphate reductase (UDP) (glutaredoxin)
   Glutaredoxin (reduced) + UDP => DUDP + Glutaredoxin (oxidized) + H2O  (cytosol)
   Genes: k141_193_27 or k141_304_1 or (k141_1280_3 and k141_304_1)

129. Ribonucleoside triphosphate reductase  ATP, EC 1.17.4.2
   ATP + Reduced thioredoxin => DATP + H2O + Oxidized thioredoxin  (cytosol)
   Genes: k141_247_2 or k141_449_204 or k141_612_39 or (k141_247_2 and k141_253_2)

130. Ribonucleoside-triphosphate reductase (ATP) (flavodoxin)
   ATP + Flavodoxin (reduced) - obsolete => DATP + Flavodoxin (oxidized) - obsolete + H2O  (cytosol)
   Genes: k141_612_39 or (k141_1523_15 and k141_612_39) or (k141_253_2 and k141_612_39) or (k141_1523_15 and k141_253_2 and k141_612_39)

131. Ribonucleoside triphosphate reductase  GTP, EC 1.17.4.2
   GTP + Reduced thioredoxin => DGTP + H2O + Oxidized thioredoxin  (cytosol)
   Genes: k141_247_2 or k141_449_204 or k141_612_39 or (k141_247_2 and k141_253_2)

132. Ribonucleoside-triphosphate reductase (GTP) (flavodoxin)
   Flavodoxin (reduced) - obsolete + GTP => DGTP + Flavodoxin (oxidized) - obsolete + H2O  (cytosol)
   Genes: k141_612_39 or (k141_1523_15 and k141_612_39) or (k141_253_2 and k141_612_39) or (k141_1523_15 and k141_253_2 and k141_612_39)

Genes: k141_1459_1, k141_182_1, k141_449_233, k141_100_103, k141_171_1, k141_495_67, k141_1501_1, k141_1509_2, k141_101_5, k141_1318_1, k141_612_67, k141_491_1, k141_501_3, k141_617_55, k141_1457_4, k141_1585_51, k141_195_27, k141_587_2, k141_1159_2, k141_1350_7, k141_419_2, k141_594_2, k141_789_35, k141_195_81, k141_100_15, k141_612_53, k141_627_6, k141_857_3, k141_513_9, k141_735_3, k141_1131_16, k141_1585_55, k141_449_252, k141_1726_106, k141_612_29, k141_1271_3, k141_1350_94, k141_1556_4, k141_1682_3, k141_451_5, k141_612_51, k141_116_34, k141_449_158, k141_628_12, k141_755_4, k141_966_7, k141_117_21, k141_907_18, k141_449_228, k141_526_1, k141_912_21, k141_449_244, k141_612_66, k141_1368_1, k141_441_12, k141_612_27, k141_1726_3, k141_118_2, k141_519_2, k141_298_1, k141_449_185, k141_589_3, k141_314_1, k141_449_175, k141_449_19, k141_449_249, k141_617_31, k141_843_3, k141_933_81, k141_589_4, k141_462_27, k141_193_26, k141_193_27, k141_147_6, k141_73_2, k141_907_17, k141_1048_4, k141_1284_87, k141_424_2, k141_601_2, k141_1350_22, k141_1131_27, k141_304_1, k141_449_204, k141_462_7, k141_933_65, k141_1280_3, k141_247_2, k141_612_39, k141_253_2, k141_1523_15, k141_1683_1, k141_449_264, k141_966_1, k141_390_2, k141_449_192, k141_561_2, k141_700_3, k141_1726_77